# Biosynthesis of secondary metabolites - Chlamydia trachomatis RC-F(s)/852
KEGG pathway cthf01110
Organism: Chlamydia trachomatis RC-F(s)/852 (Prokaryotes > Bacteria > Chlamydiota > Chlamydia)
The steps and any description are KEGG's general ones. This genome's genes are matched to them by orthology.
Class: Pathway map

Heme biosynthesis, plants and bacteria, glutamate => heme (module M00121, complete in this genome)
Step 1: L-Glutamate <=> L-Glutamyl-tRNA(Glu). tRNA(Glu) + L-Glutamate + ATP <=> L-Glutamyl-tRNA(Glu) + Diphosphate + AMP (R05578, EC 6.1.1.17). Catalysed by glutamyl-tRNA synthetase: gltX (CTRC852_02380).
Step 2: L-Glutamyl-tRNA(Glu) <=> (S)-4-Amino-5-oxopentanoate. L-Glutamyl-tRNA(Glu) + NADPH + H+ <=> (S)-4-Amino-5-oxopentanoate + tRNA(Glu) + NADP+ (R04109, EC 1.2.1.70). Catalysed by glutamyl-tRNA reductase: hemA (CTRC852_03570).
Step 3: (S)-4-Amino-5-oxopentanoate <=> 5-Aminolevulinate. 5-Aminolevulinate <=> (S)-4-Amino-5-oxopentanoate (R02272, EC 5.4.3.8). Catalysed by glutamate-1-semialdehyde 2,1-aminomutase: CTRC852_01120.
Step 4: 5-Aminolevulinate <=> Porphobilinogen. 2 5-Aminolevulinate <=> Porphobilinogen + 2 H2O (R00036, EC 4.2.1.24). Catalysed by porphobilinogen synthase: CTRC852_03400.
Step 5: Porphobilinogen <=> Hydroxymethylbilane. 4 Porphobilinogen + H2O <=> Hydroxymethylbilane + 4 Ammonia (R00084, EC 2.5.1.61). Catalysed by hydroxymethylbilane synthase: CTRC852_01580.
Step 6: Hydroxymethylbilane <=> Uroporphyrinogen III. Hydroxymethylbilane <=> Uroporphyrinogen III + H2O (R03165, EC 4.2.1.75). Catalysed by uroporphyrinogen-III synthase: hemD (CTRC852_02310).
Step 7: Uroporphyrinogen III <=> Coproporphyrinogen III. Uroporphyrinogen III <=> Coproporphyrinogen III + 4 CO2 (R03197, EC 4.1.1.37). Catalysed by uroporphyrinogen decarboxylase: hemE (CTRC852_04040), hemE (CTRC852_04195).
Step 8: Coproporphyrinogen III <=> Protoporphyrinogen IX. Coproporphyrinogen III + 2 S-Adenosyl-L-methionine <=> Protoporphyrinogen IX + 2 CO2 + 2 L-Methionine + 2 5'-Deoxyadenosine (R06895, EC 1.3.98.3). Catalysed by oxygen-independent coproporphyrinogen III oxidase: CTRC852_04035, CTRC852_04190.
Step 9: Protoporphyrinogen IX <=> Protoporphyrin. Protoporphyrinogen IX + 3 Oxygen <=> Protoporphyrin + 3 Hydrogen peroxide (R03222, EC 1.3.3.4). Catalysed by protoporphyrinogen/coproporphyrinogen III oxidase: CTRC852_04030, CTRC852_04185.
Step 10: Protoporphyrin <=> Heme. Protoporphyrin + Fe2+ <=> Heme + 2 H+ (R00310, EC 4.98.1.1). Catalysed by protoporphyrin/coproporphyrin ferrochelatase: hemH (CTRC852_02615).

Shikimate pathway, phosphoenolpyruvate + erythrose-4P => chorismate (module M00022, complete in this genome)
Step 1: Phosphoenolpyruvate + D-Erythrose 4-phosphate <=> 2-Dehydro-3-deoxy-D-arabino-heptonate 7-phosphate. Phosphoenolpyruvate + D-Erythrose 4-phosphate + H2O <=> 2-Dehydro-3-deoxy-D-arabino-heptonate 7-phosphate + Orthophosphate (R01826, EC 2.5.1.54). Catalysed by 3-deoxy-7-phosphoheptulonate synthase: CTRC852_02035.
Step 2: 2-Dehydro-3-deoxy-D-arabino-heptonate 7-phosphate <=> 3-Dehydroquinate. 2-Dehydro-3-deoxy-D-arabino-heptonate 7-phosphate <=> 3-Dehydroquinate + Orthophosphate (R03083, EC 4.2.3.4). Catalysed by 3-dehydroquinate synthase: aroB (CTRC852_01970).
Step 3: 3-Dehydroquinate <=> 3-Dehydroshikimate. 3-Dehydroquinate <=> 3-Dehydroshikimate + H2O (R03084, EC 4.2.1.10). Catalysed by 3-dehydroquinate dehydratase / shikimate dehydrogenase: aroDE (CTRC852_01975).
Step 4: 3-Dehydroshikimate <=> Shikimate. Shikimate + NADP+ <=> 3-Dehydroshikimate + NADPH + H+ (R02413, EC 1.1.1.25). Catalysed by 3-dehydroquinate dehydratase / shikimate dehydrogenase: aroDE.
Step 5: Shikimate <=> Shikimate 3-phosphate. ATP + Shikimate <=> ADP + Shikimate 3-phosphate (R02412, EC 2.7.1.71). Catalysed by shikimate kinase: CTRC852_01960.
Step 6: Shikimate 3-phosphate <=> 5-O-(1-Carboxyvinyl)-3-phosphoshikimate. Phosphoenolpyruvate + Shikimate 3-phosphate <=> Orthophosphate + 5-O-(1-Carboxyvinyl)-3-phosphoshikimate (R03460, EC 2.5.1.19). Catalysed by 3-phosphoshikimate 1-carboxyvinyltransferase: CTRC852_01955.
Step 7: 5-O-(1-Carboxyvinyl)-3-phosphoshikimate <=> Chorismate. 5-O-(1-Carboxyvinyl)-3-phosphoshikimate <=> Chorismate + Orthophosphate (R01714, EC 4.2.3.5). Catalysed by chorismate synthase: CTRC852_01965.

Riboflavin biosynthesis, plants and bacteria, GTP => riboflavin/FMN/FAD (module M00125, partly present)
Step 1: GTP <=> 2,5-Diamino-6-(5-phospho-D-ribosylamino)pyrimidin-4(3H)-one. GTP + 4 H2O <=> Formate + 2,5-Diamino-6-(5-phospho-D-ribosylamino)pyrimidin-4(3H)-one + 2 Orthophosphate (R00425, EC 3.5.4.25). Catalysed by 3,4-dihydroxy 2-butanone 4-phosphate synthase / GTP cyclohydrolase II: CTRC852_03955.
Step 2: 2,5-Diamino-6-(5-phospho-D-ribosylamino)pyrimidin-4(3H)-one <=> 5-Amino-6-(5'-phosphoribosylamino)uracil. 2,5-Diamino-6-(5-phospho-D-ribosylamino)pyrimidin-4(3H)-one + H2O <=> 5-Amino-6-(5'-phosphoribosylamino)uracil + Ammonia (R03459, EC 3.5.4.26). Catalysed by diaminohydroxyphosphoribosylaminopyrimidine deaminase / 5-amino-6-(5-phosphoribosylamino)uracil reductase: CTRC852_03950.
Step 3: 5-Amino-6-(5'-phosphoribosylamino)uracil <=> 5-Amino-6-(5'-phospho-D-ribitylamino)uracil. 5-Amino-6-(5'-phospho-D-ribitylamino)uracil + NADP+ <=> 5-Amino-6-(5'-phosphoribosylamino)uracil + NADPH + H+ (R03458, EC 1.1.1.193). Catalysed by diaminohydroxyphosphoribosylaminopyrimidine deaminase / 5-amino-6-(5-phosphoribosylamino)uracil reductase: CTRC852_03950.
Step 4: 5-Amino-6-(5'-phospho-D-ribitylamino)uracil <=> 5-Amino-6-(1-D-ribitylamino)uracil. Reaction R07280. No gene is listed for this step.
Step 5: New starting compound: D-Ribulose 5-phosphate <=> L-3,4-Dihydroxybutan-2-one 4-phosphate. D-Ribulose 5-phosphate <=> L-3,4-Dihydroxybutan-2-one 4-phosphate + Formate (R07281, EC 4.1.99.12). Catalysed by 3,4-dihydroxy 2-butanone 4-phosphate synthase / GTP cyclohydrolase II: CTRC852_03955.
Step 6: 5-Amino-6-(1-D-ribitylamino)uracil + L-3,4-Dihydroxybutan-2-one 4-phosphate <=> 6,7-Dimethyl-8-(D-ribityl)lumazine. 5-Amino-6-(1-D-ribitylamino)uracil + L-3,4-Dihydroxybutan-2-one 4-phosphate <=> 6,7-Dimethyl-8-(D-ribityl)lumazine + 2 H2O + Orthophosphate (R04457, EC 2.5.1.78). Catalysed by 6,7-dimethyl-8-ribityllumazine synthase: ribH (CTRC852_03960).
Step 7: 6,7-Dimethyl-8-(D-ribityl)lumazine <=> Riboflavin. 2 6,7-Dimethyl-8-(D-ribityl)lumazine <=> Riboflavin + 5-Amino-6-(1-D-ribitylamino)uracil (R00066, EC 2.5.1.9). Catalysed by riboflavin synthase: CTRC852_02155.
Step 8: Riboflavin <=> FMN. ATP + Riboflavin <=> ADP + FMN (R00549, EC 2.7.1.26). Catalysed by riboflavin kinase / FMN adenylyltransferase: CTRC852_00490.
Step 9: FMN <=> FAD. ATP + FMN <=> Diphosphate + FAD (R00161, EC 2.7.7.2). Catalysed by riboflavin kinase / FMN adenylyltransferase: CTRC852_00490.

C5 isoprenoid biosynthesis, non-mevalonate pathway (module M00096, partly present)
Step 1: D-Glyceraldehyde 3-phosphate + Pyruvate <=> 1-Deoxy-D-xylulose 5-phosphate. Pyruvate + D-Glyceraldehyde 3-phosphate <=> 1-Deoxy-D-xylulose 5-phosphate + CO2 (R05636, EC 2.2.1.7). Catalysed by 1-deoxy-D-xylulose-5-phosphate synthase: CTRC852_01760.
Step 2: 1-Deoxy-D-xylulose 5-phosphate <=> 2-C-Methyl-D-erythritol 4-phosphate. 2-C-Methyl-D-erythritol 4-phosphate + NADP+ <=> 1-Deoxy-D-xylulose 5-phosphate + NADPH + H+ (R05688, EC 1.1.1.267). Catalysed by 1-deoxy-D-xylulose-5-phosphate reductoisomerase: CTRC852_00380.
Step 3: 2-C-Methyl-D-erythritol 4-phosphate <=> 4-(Cytidine 5'-diphospho)-2-C-methyl-D-erythritol. 2-C-Methyl-D-erythritol 4-phosphate + CTP <=> 4-(Cytidine 5'-diphospho)-2-C-methyl-D-erythritol + Diphosphate (R05633, EC 2.7.7.60). Catalysed by 2-C-methyl-D-erythritol 4-phosphate cytidylyltransferase: ispD (CTRC852_02480).
Step 4: 4-(Cytidine 5'-diphospho)-2-C-methyl-D-erythritol <=> 2-Phospho-4-(cytidine 5'-diphospho)-2-C-methyl-D-erythritol. 4-(Cytidine 5'-diphospho)-2-C-methyl-D-erythritol + ATP <=> 2-Phospho-4-(cytidine 5'-diphospho)-2-C-methyl-D-erythritol + ADP (R05634, EC 2.7.1.148). Catalysed by 4-diphosphocytidyl-2-C-methyl-D-erythritol kinase: CTRC852_04500.
Step 5: 2-Phospho-4-(cytidine 5'-diphospho)-2-C-methyl-D-erythritol <=> 2-C-Methyl-D-erythritol 2,4-cyclodiphosphate. 2-Phospho-4-(cytidine 5'-diphospho)-2-C-methyl-D-erythritol <=> 2-C-Methyl-D-erythritol 2,4-cyclodiphosphate + CMP (R05637, EC 4.6.1.12). Catalysed by 2-C-methyl-D-erythritol 2,4-cyclodiphosphate synthase: ispF (CTRC852_02315).
Step 6: 2-C-Methyl-D-erythritol 2,4-cyclodiphosphate <=> 1-Hydroxy-2-methyl-2-butenyl 4-diphosphate. 2-C-Methyl-D-erythritol 2,4-cyclodiphosphate + 2 Reduced ferredoxin <=> 1-Hydroxy-2-methyl-2-butenyl 4-diphosphate + H2O + 2 Oxidized ferredoxin (R08689, EC 1.17.7.1). Catalysed by (E)-4-hydroxy-3-methylbut-2-enyl-diphosphate synthase: CTRC852_00305. Alternatively: 1-Hydroxy-2-methyl-2-butenyl 4-diphosphate + H2O + Oxidized flavodoxin <=> 2-C-Methyl-D-erythritol 2,4-cyclodiphosphate + Reduced flavodoxin (R10859, EC 1.17.7.3). Catalysed by (E)-4-hydroxy-3-methylbut-2-enyl-diphosphate synthase: CTRC852_00305.
Step 7: 1-Hydroxy-2-methyl-2-butenyl 4-diphosphate <=> Isopentenyl diphosphate. 1-Hydroxy-2-methyl-2-butenyl 4-diphosphate + 2 Reduced ferredoxin + 2 H+ <=> Isopentenyl diphosphate + 2 Oxidized ferredoxin + H2O (R05884, EC 1.17.7.4). Catalysed by 4-hydroxy-3-methylbut-2-en-1-yl diphosphate reductase: ispH (CTRC852_04815).
Step 8: Isopentenyl diphosphate <=> Dimethylallyl diphosphate. Reaction R01123. No gene is listed for this step.

Lysine biosynthesis, DAP aminotransferase pathway, aspartate => lysine (module M00527, partly present)
Step 1: L-Aspartate <=> 4-Phospho-L-aspartate. ATP + L-Aspartate <=> ADP + 4-Phospho-L-aspartate (R00480, EC 2.7.2.4). Catalysed by aspartate kinase: CTRC852_01935.
Step 2: 4-Phospho-L-aspartate <=> L-Aspartate 4-semialdehyde. L-Aspartate 4-semialdehyde + Orthophosphate + NADP+ <=> 4-Phospho-L-aspartate + NADPH + H+ (R02291, EC 1.2.1.11). Catalysed by aspartate-semialdehyde dehydrogenase: CTRC852_01940.
Step 3: L-Aspartate 4-semialdehyde <=> (2S,4S)-4-Hydroxy-2,3,4,5-tetrahydrodipicolinate. L-Aspartate 4-semialdehyde + Pyruvate <=> (2S,4S)-4-Hydroxy-2,3,4,5-tetrahydrodipicolinate + H2O (R10147, EC 4.3.3.7). Catalysed by 4-hydroxy-tetrahydrodipicolinate synthase: CTRC852_01930.
Step 4: (2S,4S)-4-Hydroxy-2,3,4,5-tetrahydrodipicolinate <=> 2,3,4,5-Tetrahydrodipicolinate. 2,3,4,5-Tetrahydrodipicolinate + NAD+ + H2O <=> (2S,4S)-4-Hydroxy-2,3,4,5-tetrahydrodipicolinate + NADH + H+ (R04198, EC 1.17.1.8). Catalysed by 4-hydroxy-tetrahydrodipicolinate reductase: CTRC852_01945. Alternatively: 2,3,4,5-Tetrahydrodipicolinate + NADP+ + H2O <=> (2S,4S)-4-Hydroxy-2,3,4,5-tetrahydrodipicolinate + NADPH + H+ (R04199, EC 1.17.1.8). Catalysed by 4-hydroxy-tetrahydrodipicolinate reductase: CTRC852_01945.
Step 5: 2,3,4,5-Tetrahydrodipicolinate <=> LL-2,6-Diaminoheptanedioate. LL-2,6-Diaminoheptanedioate + 2-Oxoglutarate <=> 2,3,4,5-Tetrahydrodipicolinate + L-Glutamate + H2O (R07613, EC 2.6.1.83). Catalysed by LL-diaminopimelate aminotransferase: CTRC852_02080.
Step 6: LL-2,6-Diaminoheptanedioate <=> meso-2,6-Diaminoheptanedioate (R02735, EC 5.1.1.7). Catalysed by diaminopimelate epimerase: dapF (CTRC852_02290).
Step 7: meso-2,6-Diaminoheptanedioate <=> L-Lysine. Reaction R00451. No gene is listed for this step.

Trehalose biosynthesis, D-glucose-1P => trehalose (module M00565, partly present)
Step 1: D-Glucose 1-phosphate <=> ADP-glucose. ATP + D-Glucose 1-phosphate <=> Diphosphate + ADP-glucose (R00948, EC 2.7.7.27). Catalysed by glucose-1-phosphate adenylyltransferase: CTRC852_02635.
Step 2: ADP-glucose <=> Amylose. ADP-glucose + Amylose <=> ADP + Amylose (R02421, EC 2.4.1.21). Catalysed by starch synthase: glgA (CTRC852_04470).
Step 3: Amylose <=> Starch (R02110, EC 2.4.1.18). Catalysed by 1,4-alpha-glucan branching enzyme: CTRC852_04855.
Step 4: Starch <=> Maltodextrin. Starch + n H2O <=> (n+1) Maltodextrin (R11261, EC 3.2.1.68). Catalysed by isoamylase: CTRC852_00225.
Step 5: Maltodextrin <=> 1-alpha-D-[(1->4)-alpha-D-Glucosyl](n-1)-alpha-D-glucopyranoside. Reaction R01824. No gene is listed for this step.
Step 6: 1-alpha-D-[(1->4)-alpha-D-Glucosyl](n-1)-alpha-D-glucopyranoside <=> alpha,alpha-Trehalose. Reaction R11256. No gene is listed for this step.

C10-C20 isoprenoid biosynthesis, bacteria (module M00364, partly present)
Step 1: Dimethylallyl diphosphate + Isopentenyl diphosphate <=> Geranyl diphosphate. Dimethylallyl diphosphate + Isopentenyl diphosphate <=> Diphosphate + Geranyl diphosphate (R01658, EC 2.5.1.1). Catalysed by geranylgeranyl diphosphate synthase, type II: CTRC852_03370.
Step 2: Geranyl diphosphate + Isopentenyl diphosphate <=> trans,trans-Farnesyl diphosphate. Geranyl diphosphate + Isopentenyl diphosphate <=> Diphosphate + trans,trans-Farnesyl diphosphate (R02003, EC 2.5.1.10). Catalysed by geranylgeranyl diphosphate synthase, type II: CTRC852_03370.
Step 3: trans,trans-Farnesyl diphosphate + Isopentenyl diphosphate <=> Geranylgeranyl diphosphate. trans,trans-Farnesyl diphosphate + Isopentenyl diphosphate <=> Diphosphate + Geranylgeranyl diphosphate (R02061, EC 2.5.1.29). Catalysed by geranylgeranyl diphosphate synthase, type II: CTRC852_03370.

Further reactions
  trans-Anhydromevalonate 5-phosphate <=> Isopentenyl phosphate. trans-Anhydromevalonate 5-phosphate <=> Isopentenyl phosphate + CO2 (R12895, EC 4.1.1.126). Catalysed by flavin prenyltransferase: CTRC852_01170.
  Glycine <=> L-Serine. 5,10-Methylenetetrahydrofolate + Glycine + H2O <=> Tetrahydrofolate + L-Serine (R00945, EC 2.1.2.1). Catalysed by glycine hydroxymethyltransferase: CTRC852_02300.
  Glycine <=> Ammonia. Glycine + Tetrahydrofolate + NAD+ <=> 5,10-Methylenetetrahydrofolate + Ammonia + CO2 + NADH + H+ (R01221, EC 1.4.1.27). Catalysed by dihydrolipoyl dehydrogenase: CTRC852_02990; glycine cleavage system H protein: CTRC852_01490.
  Demethylmenaquinol <=> Menaquinol. Demethylmenaquinol + S-Adenosyl-L-methionine <=> Menaquinol + S-Adenosyl-L-homocysteine (R09736, EC 2.1.1.163). Catalysed by demethylmenaquinone methyltransferase / 2-methoxy-6-polyprenyl-1,4-benzoquinol methylase: ubiE (CTRC852_02280).
  4-Hydroxybenzoate + all-trans-Polyprenyl diphosphate <=> 4-Hydroxy-3-polyprenylbenzoate. all-trans-Polyprenyl diphosphate + 4-Hydroxybenzoate <=> 4-Hydroxy-3-polyprenylbenzoate + Diphosphate (R05000, EC 2.5.1.39). Catalysed by 4-hydroxybenzoate polyprenyltransferase: ubiA (CTRC852_01165).
  4-Hydroxy-3-polyprenylbenzoate <=> 2-Polyprenylphenol. 2-Polyprenylphenol + CO2 <=> 4-Hydroxy-3-polyprenylbenzoate (R04985, EC 4.1.1.98). Catalysed by flavin prenyltransferase: CTRC852_01170.
  2-Methoxy-6-all-trans-polyprenyl-1,4-benzoquinol <=> 5-Methoxy-2-methyl-3-(all-trans-polyprenyl)benzene-1,4-diol. S-Adenosyl-L-methionine + 2-Methoxy-6-all-trans-polyprenyl-1,4-benzoquinol <=> S-Adenosyl-L-homocysteine + 5-Methoxy-2-methyl-3-(all-trans-polyprenyl)benzene-1,4-diol (R09737, EC 2.1.1.201). Catalysed by demethylmenaquinone methyltransferase / 2-methoxy-6-polyprenyl-1,4-benzoquinol methylase: ubiE.
  D-Mannose 6-phosphate <=> D-Mannose 1-phosphate (R01818, EC 5.4.2.8). Catalysed by phosphomannomutase: CTRC852_01560.
  Anthraniloyl-CoA <=> 2-Methylquinolin-4-ol. Anthraniloyl-CoA + 2 Malonyl-CoA <=> 2-Methylquinolin-4-ol + 3 CO2 + 3 CoA (R12049, EC 2.3.1.-). Catalysed by acyl carrier protein: acpP (CTRC852_01255).
  Indoleglycerol phosphate <=> Indole. Indoleglycerol phosphate <=> Indole + D-Glyceraldehyde 3-phosphate (R02340, EC 4.2.1.20). Catalysed by tryptophan synthase alpha chain: CTRC852_00925; tryptophan synthase beta chain: CTRC852_00920.
  (S)-Malate <=> Oxaloacetate. (S)-Malate + NAD+ <=> Oxaloacetate + NADH + H+ (R00342, EC 1.1.1.37). Catalysed by malate dehydrogenase: CTRC852_02005.
  Indoleglycerol phosphate <=> L-Tryptophan. L-Serine + Indoleglycerol phosphate <=> L-Tryptophan + D-Glyceraldehyde 3-phosphate + H2O (R02722, EC 4.2.1.20). Catalysed by tryptophan synthase alpha chain: CTRC852_00925; tryptophan synthase beta chain: CTRC852_00920.
  Phenylpyruvate <=> L-Phenylalanine. L-Phenylalanine + 2-Oxoglutarate <=> Phenylpyruvate + L-Glutamate (R00694, EC 2.6.1.1). Catalysed by aspartate aminotransferase: CTRC852_03420.
  trans,trans-Farnesyl diphosphate <=> di-trans,poly-cis-Undecaprenyl diphosphate. trans,trans-Farnesyl diphosphate + 8 Isopentenyl diphosphate <=> di-trans,poly-cis-Undecaprenyl diphosphate + 8 Diphosphate (R06447, EC 2.5.1.31). Catalysed by undecaprenyl diphosphate synthase: CTRC852_02415.
  Acyl-carrier protein + Malonyl-CoA <=> Malonyl-[acyl-carrier protein]. Malonyl-CoA + Acyl-carrier protein <=> CoA + Malonyl-[acyl-carrier protein] (R01626, EC 2.3.1.39). Catalysed by [acyl-carrier-protein] S-malonyltransferase: CTRC852_01265.
  Acetyl-CoA <=> Malonyl-CoA. ATP + Acetyl-CoA + HCO3- <=> ADP + Orthophosphate + Malonyl-CoA (R00742, EC 6.4.1.2). Catalysed by acetyl-CoA carboxylase, biotin carboxylase subunit: CTRC852_00665; acetyl-CoA carboxylase carboxyl transferase subunit alpha: CTRC852_01405; acetyl-CoA carboxylase carboxyl transferase subunit beta: CTRC852_01550; acetyl-CoA carboxylase biotin carboxyl carrier protein: CTRC852_00660.
  Malonyl-CoA <=> Dodecanoyl-[acyl-carrier protein]. Malonyl-CoA + Acetyl-CoA <=> Dodecanoyl-[acyl-carrier protein] (R11671). Catalysed by 3-oxoacyl-[acyl-carrier protein] reductase: fabG (CTRC852_01260); enoyl-[acyl-carrier protein] reductase I: CTRC852_00550; [acyl-carrier-protein] S-malonyltransferase: CTRC852_01265.
  L-Aspartate <=> Oxaloacetate. L-Aspartate + 2-Oxoglutarate <=> Oxaloacetate + L-Glutamate (R00355, EC 2.6.1.1). Catalysed by aspartate aminotransferase: CTRC852_03420.
  Pyruvate <=> Phosphoenolpyruvate. ATP + Pyruvate <=> ADP + Phosphoenolpyruvate (R00200, EC 2.7.1.40). Catalysed by pyruvate kinase: CTRC852_01765.
  Pyruvate <=> Acetyl-CoA. Pyruvate + CoA + NAD+ <=> Acetyl-CoA + CO2 + NADH + H+ (R00209, EC 1.2.1.104). Catalysed by pyruvate dehydrogenase E1 component subunit alpha: CTRC852_01300; pyruvate dehydrogenase E1 component subunit beta: CTRC852_01305; dihydrolipoyl dehydrogenase: CTRC852_02990; pyruvate dehydrogenase E2 component (dihydrolipoyllysine-residue acetyltransferase): CTRC852_01310.
  Oxaloacetate <=> Phosphoenolpyruvate. GTP + Oxaloacetate <=> GDP + Phosphoenolpyruvate + CO2 (R00431, EC 4.1.1.32). Catalysed by phosphoenolpyruvate carboxykinase (GTP): CTRC852_03840.
  Oxaloacetate <=> Phosphoenolpyruvate. ITP + Oxaloacetate <=> IDP + Phosphoenolpyruvate + CO2 (R00726, EC 4.1.1.32). Catalysed by phosphoenolpyruvate carboxykinase (GTP): CTRC852_03840.
  4-Coumarate <=> 4-Hydroxystyrene. 4-Coumarate <=> 4-Hydroxystyrene + CO2 (R02952, EC 4.1.1.102). Catalysed by flavin prenyltransferase: CTRC852_01170.
  L-Tyrosine <=> 3-(4-Hydroxyphenyl)pyruvate. L-Tyrosine + 2-Oxoglutarate <=> 3-(4-Hydroxyphenyl)pyruvate + L-Glutamate (R00734, EC 2.6.1.1). Catalysed by aspartate aminotransferase: CTRC852_03420.
  Dimethylallyl diphosphate <=> tRNA containing 6-isopentenyladenosine. Dimethylallyl diphosphate + tRNA adenine <=> Diphosphate + tRNA containing 6-isopentenyladenosine (R01122, EC 2.5.1.75). Catalysed by tRNA dimethylallyltransferase: miaA (CTRC852_04300).
  Dimethylallyl diphosphate <=> 1-Hydroxy-2-methyl-2-butenyl 4-diphosphate. Dimethylallyl diphosphate + 2 Oxidized ferredoxin + H2O <=> 1-Hydroxy-2-methyl-2-butenyl 4-diphosphate + 2 Reduced ferredoxin + 2 H+ (R08210, EC 1.17.7.4). Catalysed by 4-hydroxy-3-methylbut-2-en-1-yl diphosphate reductase: ispH.
  3-[(1-Carboxyvinyl)oxy]benzoate <=> 6-Amino-6-deoxyfutalosine. S-Adenosyl-L-methionine + 3-[(1-Carboxyvinyl)oxy]benzoate + H2O <=> 6-Amino-6-deoxyfutalosine + L-Methionine + HCO3- (R10667, EC 2.5.1.120). Catalysed by aminodeoxyfutalosine synthase: CTRC852_02270.
  Dehypoxanthine futalosine <=> Cyclic dehypoxanthine futalosine. Dehypoxanthine futalosine + S-Adenosyl-L-methionine <=> Cyclic dehypoxanthine futalosine + 5'-Deoxyadenosine + L-Methionine (R08588, EC 1.21.98.1). Catalysed by cyclic dehypoxanthinyl futalosine synthase: CTRC852_04305.
  L-Valine <=> 3-Methyl-2-oxobutanoic acid. L-Valine + H2O + NAD+ <=> 3-Methyl-2-oxobutanoic acid + Ammonia + NADH + H+ (R01434, EC 1.4.1.9). Catalysed by leucine dehydrogenase: CTRC852_04335.
  L-Isoleucine <=> (S)-3-Methyl-2-oxopentanoic acid. L-Isoleucine + NAD+ + H2O <=> (S)-3-Methyl-2-oxopentanoic acid + Ammonia + NADH + H+ (R02196, EC 1.4.1.9). Catalysed by leucine dehydrogenase: CTRC852_04335.
  2-Oxoglutarate <=> Succinyl-CoA. 2-Oxoglutarate + CoA + NAD+ <=> Succinyl-CoA + CO2 + NADH + H+ (R08549, EC 1.2.1.105). Catalysed by 2-oxoglutarate dehydrogenase E1 component: sucA (CTRC852_00290); dihydrolipoyl dehydrogenase: CTRC852_02990; 2-oxoglutarate dehydrogenase E2 component (dihydrolipoamide succinyltransferase): CTRC852_00295, CTRC852_02130.
  Uroporphyrinogen I <=> Coproporphyrinogen I. Uroporphyrinogen I <=> Coproporphyrinogen I + 4 CO2 (R04972, EC 4.1.1.37). Catalysed by uroporphyrinogen decarboxylase: hemE.
  Coproporphyrinogen III <=> Coproporphyrin III. Coproporphyrinogen III + 3 Oxygen <=> Coproporphyrin III + 3 Hydrogen peroxide (R04178, EC 1.3.3.15). Catalysed by protoporphyrinogen/coproporphyrinogen III oxidase: CTRC852_04030, CTRC852_04185.
  3-Phospho-D-glycerate <=> 3-Phospho-D-glyceroyl phosphate. ATP + 3-Phospho-D-glycerate <=> ADP + 3-Phospho-D-glyceroyl phosphate (R01512, EC 2.7.2.3). Catalysed by phosphoglycerate kinase: pgk (CTRC852_03745).
  2-Phospho-D-glycerate <=> Phosphoenolpyruvate. 2-Phospho-D-glycerate <=> Phosphoenolpyruvate + H2O (R00658, EC 4.2.1.11). Catalysed by enolase 1/2/3: eno (CTRC852_03145).
  2-Phospho-D-glycerate <=> 3-Phospho-D-glycerate (R01518, EC 5.4.2.11). Catalysed by 2,3-bisphosphoglycerate-dependent phosphoglycerate mutase: CTRC852_03905.
  CDP-diacylglycerol <=> Phosphatidylserine. CDP-diacylglycerol + L-Serine <=> CMP + Phosphatidylserine (R01800, EC 2.7.8.8). Catalysed by CDP-diacylglycerol---serine O-phosphatidyltransferase: CTRC852_04630.
  Phosphatidylserine <=> Phosphatidylethanolamine. Phosphatidylserine <=> Phosphatidylethanolamine + CO2 (R02055, EC 4.1.1.65). Catalysed by phosphatidylserine decarboxylase: CTRC852_03780.
  Phosphatidate <=> CDP-diacylglycerol. CTP + Phosphatidate <=> Diphosphate + CDP-diacylglycerol (R01799, EC 2.7.7.41). Catalysed by phosphatidate cytidylyltransferase: CTRC852_02425.
  Phosphatidate <=> 1-Acyl-sn-glycerol 3-phosphate. Phosphatidate + CoA <=> 1-Acyl-sn-glycerol 3-phosphate + Acyl-CoA (R02241, EC 2.3.1.51). Catalysed by 1-acyl-sn-glycerol-3-phosphate acyltransferase: CTRC852_02435, CTRC852_04345.
  ADP <=> ATP. ATP + NDP <=> ADP + Nucleoside triphosphate (R00331, EC 2.7.4.6). Catalysed by nucleoside-diphosphate kinase: ndk (CTRC852_02700).
  sn-Glycerol 3-phosphate <=> Glycerone phosphate. sn-Glycerol 3-phosphate + NAD+ <=> Glycerone phosphate + NADH + H+ (R00842, EC 1.1.1.94). Catalysed by glycerol-3-phosphate dehydrogenase (NAD(P)+): gpsA (CTRC852_03860).
  sn-Glycerol 3-phosphate <=> Glycerone phosphate. sn-Glycerol 3-phosphate + NADP+ <=> Glycerone phosphate + NADPH + H+ (R00844, EC 1.1.1.94). Catalysed by glycerol-3-phosphate dehydrogenase (NAD(P)+): gpsA.
  D-Ribulose 5-phosphate <=> D-Xylulose 5-phosphate (R01529, EC 5.1.3.1). Catalysed by ribulose-phosphate 3-epimerase: CTRC852_00650.
  2-Polyprenyl-6-methoxy-1,4-benzoquinone <=> 2-Polyprenyl-3-methyl-6-methoxy-1,4-benzoquinone. 2-Polyprenyl-6-methoxy-1,4-benzoquinone + S-Adenosyl-L-methionine <=> 2-Polyprenyl-3-methyl-6-methoxy-1,4-benzoquinone + S-Adenosyl-L-homocysteine (R08774). Catalysed by demethylmenaquinone methyltransferase / 2-methoxy-6-polyprenyl-1,4-benzoquinol methylase: ubiE.
  D-Fructose 6-phosphate <=> D-Fructose 1,6-bisphosphate. ATP + D-Fructose 6-phosphate <=> ADP + D-Fructose 1,6-bisphosphate (R00756, EC 2.7.1.11). Catalysed by 6-phosphofructokinase 1: CTRC852_01095.
  D-Fructose 1,6-bisphosphate <=> Glycerone phosphate + D-Glyceraldehyde 3-phosphate (R01068, EC 4.1.2.13). Catalysed by fructose-bisphosphate aldolase, class I: CTRC852_01145.
  D-Glyceraldehyde 3-phosphate <=> Glycerone phosphate (R01015, EC 5.3.1.1). Catalysed by triosephosphate isomerase (TIM): tpiA (CTRC852_01740).
  D-Glyceraldehyde 3-phosphate <=> 3-Phospho-D-glyceroyl phosphate. D-Glyceraldehyde 3-phosphate + Orthophosphate + NAD+ <=> 3-Phospho-D-glyceroyl phosphate + NADH + H+ (R01061, EC 1.2.1.12). Catalysed by glyceraldehyde 3-phosphate dehydrogenase (phosphorylating): CTRC852_02725.
  D-Glyceraldehyde 3-phosphate + D-Fructose 6-phosphate <=> D-Erythrose 4-phosphate + D-Xylulose 5-phosphate. D-Fructose 6-phosphate + D-Glyceraldehyde 3-phosphate <=> D-Erythrose 4-phosphate + D-Xylulose 5-phosphate (R01067, EC 2.2.1.1). Catalysed by transketolase: CTRC852_04215.
  D-Glyceraldehyde 3-phosphate + Sedoheptulose 7-phosphate <=> D-Xylulose 5-phosphate + D-Ribose 5-phosphate. Sedoheptulose 7-phosphate + D-Glyceraldehyde 3-phosphate <=> D-Ribose 5-phosphate + D-Xylulose 5-phosphate (R01641, EC 2.2.1.1). Catalysed by transketolase: CTRC852_04215.
  D-Ribose 5-phosphate <=> D-Ribulose 5-phosphate (R01056, EC 5.3.1.6). Catalysed by ribose 5-phosphate isomerase A: CTRC852_01135.
  D-Glyceraldehyde 3-phosphate + Sedoheptulose 7-phosphate <=> D-Erythrose 4-phosphate + D-Fructose 6-phosphate. Sedoheptulose 7-phosphate + D-Glyceraldehyde 3-phosphate <=> D-Erythrose 4-phosphate + D-Fructose 6-phosphate (R08575, EC 2.2.1.2). Catalysed by transaldolase: CTRC852_01645.
  D-Fructose 6-phosphate <=> D-Fructose 1,6-bisphosphate. Diphosphate + D-Fructose 6-phosphate <=> Orthophosphate + D-Fructose 1,6-bisphosphate (R00764, EC 2.7.1.90). Catalysed by diphosphate-dependent phosphofructokinase: CTRC852_01105.
  2-Oxoadipate <=> Glutaryl-CoA. 2-Oxoadipate + CoA + NAD+ <=> Glutaryl-CoA + CO2 + NADH + H+ (R01933, EC 1.2.1.-). Catalysed by dihydrolipoyl dehydrogenase: CTRC852_02990; 2-oxoglutarate dehydrogenase E2 component (dihydrolipoamide succinyltransferase): CTRC852_00295, CTRC852_02130.
  Indole <=> L-Tryptophan. L-Serine + Indole <=> L-Tryptophan + H2O (R00674, EC 4.2.1.20). Catalysed by tryptophan synthase alpha chain: CTRC852_00925; tryptophan synthase beta chain: CTRC852_00920.
  L-Arginine <=> Agmatine. L-Arginine <=> Agmatine + CO2 (R00566, EC 4.1.1.19). Catalysed by arginine decarboxylase: CTRC852_01990.
  (S)-Malate <=> Fumarate. (S)-Malate <=> Fumarate + H2O (R01082, EC 4.2.1.2). Catalysed by fumarate hydratase, class II: fumC (CTRC852_04795).
  alpha-D-Glucose 6-phosphate <=> beta-D-Glucose 6-phosphate (R02739, EC 5.3.1.9). Catalysed by glucose-6-phosphate isomerase: pgi (CTRC852_02015).
  beta-D-Glucose 6-phosphate <=> D-Glucono-1,5-lactone 6-phosphate. beta-D-Glucose 6-phosphate + NADP+ <=> D-Glucono-1,5-lactone 6-phosphate + NADPH + H+ (R02736, EC 1.1.1.363, 1.1.1.49). Catalysed by glucose-6-phosphate 1-dehydrogenase: CTRC852_00995.
  D-Glucono-1,5-lactone 6-phosphate <=> 6-Phospho-D-gluconate. D-Glucono-1,5-lactone 6-phosphate + H2O <=> 6-Phospho-D-gluconate (R02035, EC 3.1.1.31). Catalysed by 6-phosphogluconolactonase: CTRC852_01000.
  6-Phospho-D-gluconate <=> D-Ribulose 5-phosphate. 6-Phospho-D-gluconate + NADP+ <=> D-Ribulose 5-phosphate + CO2 + NADPH + H+ (R01528, EC 1.1.1.44). Catalysed by 6-phosphogluconate dehydrogenase: CTRC852_00335.
  6-Phospho-D-gluconate <=> D-Ribulose 5-phosphate. 6-Phospho-D-gluconate + NAD+ <=> D-Ribulose 5-phosphate + CO2 + NADH + H+ (R10221, EC 1.1.1.343). Catalysed by 6-phosphogluconate dehydrogenase: CTRC852_00335.
  beta-D-Glucose 6-phosphate <=> D-Glucono-1,5-lactone 6-phosphate. beta-D-Glucose 6-phosphate + NAD+ <=> D-Glucono-1,5-lactone 6-phosphate + NADH + H+ (R10907, EC 1.1.1.363). Catalysed by glucose-6-phosphate 1-dehydrogenase: CTRC852_00995.
  alpha-D-Glucose 6-phosphate <=> beta-D-Fructose 6-phosphate (R02740, EC 5.3.1.9). Catalysed by glucose-6-phosphate isomerase: pgi.
  alpha-D-Glucose 6-phosphate <=> D-Fructose 6-phosphate (R13199, EC 5.3.1.9). Catalysed by glucose-6-phosphate isomerase: pgi.
  D-Glucose 6-phosphate <=> D-Fructose 6-phosphate (R00771, EC 5.3.1.9). Catalysed by glucose-6-phosphate isomerase: pgi.
  Starch <=> D-Glucose 1-phosphate. Starch + Orthophosphate <=> Amylose + D-Glucose 1-phosphate (R02111, EC 2.4.1.1). Catalysed by glycogen phosphorylase: CTRC852_01315.
  Succinate <=> Succinyl-CoA. ATP + Succinate + CoA <=> ADP + Orthophosphate + Succinyl-CoA (R00405, EC 6.2.1.5). Catalysed by succinyl-CoA synthetase alpha subunit: CTRC852_04610; succinyl-CoA synthetase beta subunit: sucC (CTRC852_04605).
  Succinate <=> Fumarate. Quinone + Succinate <=> Hydroquinone + Fumarate (R02164, EC 1.3.5.1). Catalysed by succinate dehydrogenase iron-sulfur subunit: sdhB (CTRC852_03165); succinate dehydrogenase cytochrome b subunit: CTRC852_03180.
  Fe-coproporphyrin III <=> Coproporphyrin III. Fe-coproporphyrin III + 2 H+ <=> Coproporphyrin III + Fe2+ (R11329, EC 4.99.1.9). Catalysed by protoporphyrin/coproporphyrin ferrochelatase: hemH.
  Aminofructose 6-phosphate <=> Iminoerythrose 4-phosphate. Aminofructose 6-phosphate + D-Ribose 5-phosphate <=> Iminoerythrose 4-phosphate + Sedoheptulose 7-phosphate (R06590, EC 2.2.1.1). Catalysed by transketolase: CTRC852_04215.
  AMP <=> ADP. ATP + AMP <=> 2 ADP (R00127, EC 2.7.4.3). Catalysed by adenylate kinase: adk (CTRC852_00690).
  Xanthosine 5'-phosphate <=> Xanthosine. Xanthosine 5'-phosphate + H2O <=> Xanthosine + Orthophosphate (R02719, EC 3.1.3.5). Catalysed by 5'/3'-nucleotidase: surE (CTRC852_01160).
  L-Leucine <=> 4-Methyl-2-oxopentanoate. L-Leucine + H2O + NAD+ <=> 4-Methyl-2-oxopentanoate + Ammonia + NADH + H+ (R01088, EC 1.4.1.9). Catalysed by leucine dehydrogenase: CTRC852_04335.
  Apo-[acyl-carrier protein] <=> Acyl-carrier protein. CoA + Apo-[acyl-carrier protein] <=> Adenosine 3',5'-bisphosphate + Acyl-carrier protein (R01625, EC 2.7.8.7). Catalysed by holo-[acyl-carrier protein] synthase: acpS (CTRC852_00525).
  2-Octaprenyl-6-methoxy-1,4-benzoquinone <=> 2-Octaprenyl-3-methyl-6-methoxy-1,4-benzoquinone. 2-Octaprenyl-6-methoxy-1,4-benzoquinone + S-Adenosyl-L-methionine <=> 2-Octaprenyl-3-methyl-6-methoxy-1,4-benzoquinone + S-Adenosyl-L-homocysteine (R04990). Catalysed by demethylmenaquinone methyltransferase / 2-methoxy-6-polyprenyl-1,4-benzoquinol methylase: ubiE.
  (S)-3-Methyl-2-oxopentanoic acid + Enzyme N6-(lipoyl)lysine <=> [Dihydrolipoyllysine-residue (2-methylpropanoyl)transferase] S-(2-methylbutanoyl)dihydrolipoyllysine + CO2 (R04225, EC 1.2.4.4). Catalysed by 2-oxoisovalerate dehydrogenase E1 component: CTRC852_01810.
  Enzyme N6-(dihydrolipoyl)lysine + NAD+ <=> Enzyme N6-(lipoyl)lysine + NADH + H+ (R07618, EC 1.8.1.4). Catalysed by dihydrolipoyl dehydrogenase: CTRC852_02990.

Other genes on the map
  CTRC852_04540: putative glycerol-3-phosphate acyltransferase PlsX [K03621; EC 2.3.1.274]

Modules complete in this genome
  Shikimate pathway, phosphoenolpyruvate + erythrose-4P => chorismate (M00022)
  Heme biosynthesis, plants and bacteria, glutamate => heme (M00121)
